Lipoprotein lipase (gene LPL, UniProt P06858, HMDBP00310, locus 8p22); also called LPL (part 8 of 29)

Organism: Homo sapiens

Associated metabolites
TG(18:0/22:5(7Z,10Z,13Z,16Z,19Z)/18:1(9Z)); TG(18:0/22:5(7Z,10Z,13Z,16Z,19Z)/20:1(11Z)); TG(18:0/22:5(7Z,10Z,13Z,16Z,19Z)/20:3(5Z,8Z,11Z)); TG(18:0/22:5(7Z,10Z,13Z,16Z,19Z)/22:1(13Z)); TG(18:0/22:5(7Z,10Z,13Z,16Z,19Z)/24:1(15Z)); TG(18:0/22:5(7Z,10Z,13Z,16Z,19Z)/18:2(9Z,12Z)); TG(18:0/22:5(7Z,10Z,13Z,16Z,19Z)/18:3(6Z,9Z,12Z)); TG(18:0/22:5(7Z,10Z,13Z,16Z,19Z)/20:2n6); TG(18:0/22:5(7Z,10Z,13Z,16Z,19Z)/20:3n6); TG(18:0/22:5(7Z,10Z,13Z,16Z,19Z)/20:4(5Z,8Z,11Z,14Z)); TG(18:0/22:5(7Z,10Z,13Z,16Z,19Z)/22:2(13Z,16Z)); TG(18:0/22:5(7Z,10Z,13Z,16Z,19Z)/22:4(7Z,10Z,13Z,16Z)); TG(18:0/22:5(7Z,10Z,13Z,16Z,19Z)/22:5(4Z,7Z,10Z,13Z,16Z)); TG(18:0/22:5(7Z,10Z,13Z,16Z,19Z)/18:3(9Z,12Z,15Z)); TG(18:0/22:5(7Z,10Z,13Z,16Z,19Z)/18:4(6Z,9Z,12Z,15Z)); TG(18:0/22:5(7Z,10Z,13Z,16Z,19Z)/20:4(8Z,11Z,14Z,17Z)); TG(18:0/22:5(7Z,10Z,13Z,16Z,19Z)/20:5(5Z,8Z,11Z,14Z,17Z)); TG(18:0/22:5(7Z,10Z,13Z,16Z,19Z)/22:5(7Z,10Z,13Z,16Z,19Z)); TG(18:0/22:5(7Z,10Z,13Z,16Z,19Z)/22:6(4Z,7Z,10Z,13Z,16Z,19Z)); TG(18:0/22:5(7Z,10Z,13Z,16Z,19Z)/O-18:0); TG(18:0/22:6(4Z,7Z,10Z,13Z,16Z,19Z)/18:0); TG(18:0/22:6(4Z,7Z,10Z,13Z,16Z,19Z)/20:0); TG(18:0/22:6(4Z,7Z,10Z,13Z,16Z,19Z)/22:0); TG(18:0/22:6(4Z,7Z,10Z,13Z,16Z,19Z)/24:0); TG(18:0/22:6(4Z,7Z,10Z,13Z,16Z,19Z)/14:1(9Z)); TG(18:0/22:6(4Z,7Z,10Z,13Z,16Z,19Z)/16:1(9Z)); TG(18:0/22:6(4Z,7Z,10Z,13Z,16Z,19Z)/18:1(11Z)); TG(18:0/22:6(4Z,7Z,10Z,13Z,16Z,19Z)/18:1(9Z)); TG(18:0/22:6(4Z,7Z,10Z,13Z,16Z,19Z)/20:1(11Z)); TG(18:0/22:6(4Z,7Z,10Z,13Z,16Z,19Z)/20:3(5Z,8Z,11Z)); TG(18:0/22:6(4Z,7Z,10Z,13Z,16Z,19Z)/22:1(13Z)); TG(18:0/22:6(4Z,7Z,10Z,13Z,16Z,19Z)/24:1(15Z)); TG(18:0/22:6(4Z,7Z,10Z,13Z,16Z,19Z)/18:2(9Z,12Z)); TG(18:0/22:6(4Z,7Z,10Z,13Z,16Z,19Z)/18:3(6Z,9Z,12Z)); TG(18:0/22:6(4Z,7Z,10Z,13Z,16Z,19Z)/20:2n6); TG(18:0/22:6(4Z,7Z,10Z,13Z,16Z,19Z)/20:3n6); TG(18:0/22:6(4Z,7Z,10Z,13Z,16Z,19Z)/20:4(5Z,8Z,11Z,14Z)); TG(18:0/22:6(4Z,7Z,10Z,13Z,16Z,19Z)/22:2(13Z,16Z)); TG(18:0/22:6(4Z,7Z,10Z,13Z,16Z,19Z)/22:4(7Z,10Z,13Z,16Z)); TG(18:0/22:6(4Z,7Z,10Z,13Z,16Z,19Z)/22:5(4Z,7Z,10Z,13Z,16Z)); TG(18:0/22:6(4Z,7Z,10Z,13Z,16Z,19Z)/18:3(9Z,12Z,15Z)); TG(18:0/22:6(4Z,7Z,10Z,13Z,16Z,19Z)/18:4(6Z,9Z,12Z,15Z)); TG(18:0/22:6(4Z,7Z,10Z,13Z,16Z,19Z)/20:4(8Z,11Z,14Z,17Z)); TG(18:0/22:6(4Z,7Z,10Z,13Z,16Z,19Z)/20:5(5Z,8Z,11Z,14Z,17Z)); TG(18:0/22:6(4Z,7Z,10Z,13Z,16Z,19Z)/22:5(7Z,10Z,13Z,16Z,19Z)); TG(18:0/22:6(4Z,7Z,10Z,13Z,16Z,19Z)/22:6(4Z,7Z,10Z,13Z,16Z,19Z)); TG(18:0/22:6(4Z,7Z,10Z,13Z,16Z,19Z)/O-18:0); TG(18:0/O-18:0/18:0); TG(18:0/O-18:0/20:0); TG(18:0/O-18:0/22:0); TG(18:0/O-18:0/24:0); TG(18:0/O-18:0/14:1(9Z)); TG(18:0/O-18:0/16:1(9Z)); TG(18:0/O-18:0/18:1(11Z)); TG(18:0/O-18:0/18:1(9Z)); TG(18:0/O-18:0/20:1(11Z)); TG(18:0/O-18:0/20:3(5Z,8Z,11Z)); TG(18:0/O-18:0/22:1(13Z)); TG(18:0/O-18:0/24:1(15Z)); TG(18:0/O-18:0/18:2(9Z,12Z)); TG(18:0/O-18:0/18:3(6Z,9Z,12Z)); TG(18:0/O-18:0/20:2n6); TG(18:0/O-18:0/20:3n6); TG(18:0/O-18:0/20:4(5Z,8Z,11Z,14Z)); TG(18:0/O-18:0/22:2(13Z,16Z)); TG(18:0/O-18:0/22:4(7Z,10Z,13Z,16Z)); TG(18:0/O-18:0/22:5(4Z,7Z,10Z,13Z,16Z)); TG(18:0/O-18:0/18:3(9Z,12Z,15Z)); TG(18:0/O-18:0/18:4(6Z,9Z,12Z,15Z)); TG(18:0/O-18:0/20:4(8Z,11Z,14Z,17Z)); TG(18:0/O-18:0/20:5(5Z,8Z,11Z,14Z,17Z)); TG(18:0/O-18:0/22:5(7Z,10Z,13Z,16Z,19Z)); TG(18:0/O-18:0/22:6(4Z,7Z,10Z,13Z,16Z,19Z)); TG(20:0/14:0/20:0); TG(20:0/14:0/22:0); TG(20:0/14:0/24:0); TG(20:0/14:0/14:1(9Z)); TG(20:0/14:0/16:1(9Z)); TG(20:0/14:0/18:1(11Z)); TG(20:0/14:0/18:1(9Z)); TG(20:0/14:0/20:1(11Z)); TG(20:0/14:0/20:3(5Z,8Z,11Z)); TG(20:0/14:0/22:1(13Z)); TG(20:0/14:0/24:1(15Z)); TG(20:0/14:0/18:2(9Z,12Z)); TG(20:0/14:0/18:3(6Z,9Z,12Z)); TG(20:0/14:0/20:2n6); TG(20:0/14:0/20:3n6); TG(20:0/14:0/20:4(5Z,8Z,11Z,14Z)); TG(20:0/14:0/22:2(13Z,16Z)); TG(20:0/14:0/22:4(7Z,10Z,13Z,16Z)); TG(20:0/14:0/22:5(4Z,7Z,10Z,13Z,16Z)); TG(20:0/14:0/18:3(9Z,12Z,15Z)); TG(20:0/14:0/18:4(6Z,9Z,12Z,15Z)); TG(20:0/14:0/20:4(8Z,11Z,14Z,17Z)); TG(20:0/14:0/20:5(5Z,8Z,11Z,14Z,17Z)); TG(20:0/14:0/22:5(7Z,10Z,13Z,16Z,19Z)); TG(20:0/14:0/22:6(4Z,7Z,10Z,13Z,16Z,19Z)); TG(20:0/14:0/O-18:0); TG(20:0/15:0/20:0); TG(20:0/15:0/22:0); TG(20:0/15:0/24:0); TG(20:0/15:0/14:1(9Z)); TG(20:0/15:0/16:1(9Z)); TG(20:0/15:0/18:1(11Z)); TG(20:0/15:0/18:1(9Z)); TG(20:0/15:0/20:1(11Z)); TG(20:0/15:0/20:3(5Z,8Z,11Z)); TG(20:0/15:0/22:1(13Z)); TG(20:0/15:0/24:1(15Z)); TG(20:0/15:0/18:2(9Z,12Z)); TG(20:0/15:0/18:3(6Z,9Z,12Z)); TG(20:0/15:0/20:2n6); TG(20:0/15:0/20:3n6); TG(20:0/15:0/20:4(5Z,8Z,11Z,14Z)); TG(20:0/15:0/22:2(13Z,16Z)); TG(20:0/15:0/22:4(7Z,10Z,13Z,16Z)); TG(20:0/15:0/22:5(4Z,7Z,10Z,13Z,16Z)); TG(20:0/15:0/18:3(9Z,12Z,15Z)); TG(20:0/15:0/18:4(6Z,9Z,12Z,15Z)); TG(20:0/15:0/20:4(8Z,11Z,14Z,17Z)); TG(20:0/15:0/20:5(5Z,8Z,11Z,14Z,17Z)); TG(20:0/15:0/22:5(7Z,10Z,13Z,16Z,19Z)); TG(20:0/15:0/22:6(4Z,7Z,10Z,13Z,16Z,19Z)); TG(20:0/15:0/O-18:0); TG(20:0/16:0/20:0); TG(20:0/16:0/22:0); TG(20:0/16:0/24:0); TG(20:0/16:0/14:1(9Z)); TG(20:0/16:0/16:1(9Z)); TG(20:0/16:0/18:1(11Z)); TG(20:0/16:0/18:1(9Z)); TG(20:0/16:0/20:1(11Z)); TG(20:0/16:0/20:3(5Z,8Z,11Z)); TG(20:0/16:0/22:1(13Z)); TG(20:0/16:0/24:1(15Z)); TG(20:0/16:0/18:2(9Z,12Z)); TG(20:0/16:0/18:3(6Z,9Z,12Z)); TG(20:0/16:0/20:2n6); TG(20:0/16:0/20:3n6); TG(20:0/16:0/20:4(5Z,8Z,11Z,14Z)); TG(20:0/16:0/22:2(13Z,16Z)); TG(20:0/16:0/22:4(7Z,10Z,13Z,16Z)); TG(20:0/16:0/22:5(4Z,7Z,10Z,13Z,16Z)); TG(20:0/16:0/18:3(9Z,12Z,15Z)); TG(20:0/16:0/18:4(6Z,9Z,12Z,15Z)); TG(20:0/16:0/20:4(8Z,11Z,14Z,17Z)); TG(20:0/16:0/20:5(5Z,8Z,11Z,14Z,17Z)); TG(20:0/16:0/22:5(7Z,10Z,13Z,16Z,19Z)); TG(20:0/16:0/22:6(4Z,7Z,10Z,13Z,16Z,19Z)); TG(20:0/16:0/O-18:0); TG(20:0/18:0/20:0); TG(20:0/18:0/22:0); TG(20:0/18:0/24:0); TG(20:0/18:0/14:1(9Z)); TG(20:0/18:0/16:1(9Z)); TG(20:0/18:0/18:1(11Z)); TG(20:0/18:0/18:1(9Z)); TG(20:0/18:0/20:1(11Z)); TG(20:0/18:0/20:3(5Z,8Z,11Z)); TG(20:0/18:0/22:1(13Z)); TG(20:0/18:0/24:1(15Z)); TG(20:0/18:0/18:2(9Z,12Z)); TG(20:0/18:0/18:3(6Z,9Z,12Z)); TG(20:0/18:0/20:2n6); TG(20:0/18:0/20:3n6); TG(20:0/18:0/20:4(5Z,8Z,11Z,14Z)); TG(20:0/18:0/22:2(13Z,16Z)); TG(20:0/18:0/22:4(7Z,10Z,13Z,16Z)); TG(20:0/18:0/22:5(4Z,7Z,10Z,13Z,16Z)); TG(20:0/18:0/18:3(9Z,12Z,15Z)); TG(20:0/18:0/18:4(6Z,9Z,12Z,15Z)); TG(20:0/18:0/20:4(8Z,11Z,14Z,17Z)); TG(20:0/18:0/20:5(5Z,8Z,11Z,14Z,17Z)); TG(20:0/18:0/22:5(7Z,10Z,13Z,16Z,19Z)); TG(20:0/18:0/22:6(4Z,7Z,10Z,13Z,16Z,19Z)); TG(20:0/18:0/O-18:0); TG(20:0/20:0/22:0); TG(20:0/20:0/24:0); TG(20:0/20:0/14:1(9Z)); TG(20:0/20:0/16:1(9Z)); TG(20:0/20:0/18:1(11Z)); TG(20:0/20:0/18:1(9Z)); TG(20:0/20:0/20:3(5Z,8Z,11Z)); TG(20:0/20:0/22:1(13Z)); TG(20:0/20:0/24:1(15Z)); TG(20:0/20:0/18:2(9Z,12Z)); TG(20:0/20:0/18:3(6Z,9Z,12Z)); TG(20:0/20:0/20:2n6); TG(20:0/20:0/20:3n6); TG(20:0/20:0/22:2(13Z,16Z)); TG(20:0/20:0/22:4(7Z,10Z,13Z,16Z)); TG(20:0/20:0/22:5(4Z,7Z,10Z,13Z,16Z)); TG(20:0/20:0/18:3(9Z,12Z,15Z)); TG(20:0/20:0/18:4(6Z,9Z,12Z,15Z)); TG(20:0/20:0/20:4(8Z,11Z,14Z,17Z)); TG(20:0/20:0/20:5(5Z,8Z,11Z,14Z,17Z)); TG(20:0/20:0/22:5(7Z,10Z,13Z,16Z,19Z)); TG(20:0/20:0/22:6(4Z,7Z,10Z,13Z,16Z,19Z)); TG(20:0/20:0/O-18:0); TG(20:0/22:0/20:0); TG(20:0/22:0/22:0); TG(20:0/22:0/24:0); TG(20:0/22:0/14:1(9Z)); TG(20:0/22:0/16:1(9Z)); TG(20:0/22:0/18:1(11Z)); TG(20:0/22:0/18:1(9Z)); TG(20:0/22:0/20:1(11Z)); TG(20:0/22:0/20:3(5Z,8Z,11Z)); TG(20:0/22:0/22:1(13Z)); TG(20:0/22:0/24:1(15Z)); TG(20:0/22:0/18:2(9Z,12Z)); TG(20:0/22:0/18:3(6Z,9Z,12Z)); TG(20:0/22:0/20:2n6); TG(20:0/22:0/20:3n6); TG(20:0/22:0/20:4(5Z,8Z,11Z,14Z)); TG(20:0/22:0/22:2(13Z,16Z)); TG(20:0/22:0/22:4(7Z,10Z,13Z,16Z)); TG(20:0/22:0/22:5(4Z,7Z,10Z,13Z,16Z)); TG(20:0/22:0/18:3(9Z,12Z,15Z)); TG(20:0/22:0/18:4(6Z,9Z,12Z,15Z)); TG(20:0/22:0/20:4(8Z,11Z,14Z,17Z)); TG(20:0/22:0/20:5(5Z,8Z,11Z,14Z,17Z)); TG(20:0/22:0/22:5(7Z,10Z,13Z,16Z,19Z)); TG(20:0/22:0/22:6(4Z,7Z,10Z,13Z,16Z,19Z)); TG(20:0/22:0/O-18:0); TG(20:0/24:0/20:0); TG(20:0/24:0/22:0); TG(20:0/24:0/24:0); TG(20:0/24:0/14:1(9Z)); TG(20:0/24:0/16:1(9Z)); TG(20:0/24:0/18:1(11Z)); TG(20:0/24:0/18:1(9Z)); TG(20:0/24:0/20:1(11Z)); TG(20:0/24:0/20:3(5Z,8Z,11Z)); TG(20:0/24:0/22:1(13Z)); TG(20:0/24:0/24:1(15Z)); TG(20:0/24:0/18:2(9Z,12Z)); TG(20:0/24:0/18:3(6Z,9Z,12Z)); TG(20:0/24:0/20:2n6); TG(20:0/24:0/20:3n6); TG(20:0/24:0/20:4(5Z,8Z,11Z,14Z)); TG(20:0/24:0/22:2(13Z,16Z)); TG(20:0/24:0/22:4(7Z,10Z,13Z,16Z)); TG(20:0/24:0/22:5(4Z,7Z,10Z,13Z,16Z)); TG(20:0/24:0/18:3(9Z,12Z,15Z)); TG(20:0/24:0/18:4(6Z,9Z,12Z,15Z)); TG(20:0/24:0/20:4(8Z,11Z,14Z,17Z)); TG(20:0/24:0/20:5(5Z,8Z,11Z,14Z,17Z)); TG(20:0/24:0/22:5(7Z,10Z,13Z,16Z,19Z)); TG(20:0/24:0/22:6(4Z,7Z,10Z,13Z,16Z,19Z)); TG(20:0/24:0/O-18:0); TG(20:0/14:1(9Z)/20:0); TG(20:0/14:1(9Z)/22:0); TG(20:0/14:1(9Z)/24:0); TG(20:0/14:1(9Z)/14:1(9Z)); TG(20:0/14:1(9Z)/16:1(9Z)); TG(20:0/14:1(9Z)/18:1(11Z)); TG(20:0/14:1(9Z)/18:1(9Z)); TG(20:0/14:1(9Z)/20:1(11Z)); TG(20:0/14:1(9Z)/20:3(5Z,8Z,11Z)); TG(20:0/14:1(9Z)/22:1(13Z)); TG(20:0/14:1(9Z)/24:1(15Z)); TG(20:0/14:1(9Z)/18:2(9Z,12Z)); TG(20:0/14:1(9Z)/18:3(6Z,9Z,12Z)); TG(20:0/14:1(9Z)/20:2n6); TG(20:0/14:1(9Z)/20:3n6); TG(20:0/14:1(9Z)/20:4(5Z,8Z,11Z,14Z)); TG(20:0/14:1(9Z)/22:2(13Z,16Z)); TG(20:0/14:1(9Z)/22:4(7Z,10Z,13Z,16Z)); TG(20:0/14:1(9Z)/22:5(4Z,7Z,10Z,13Z,16Z)); TG(20:0/14:1(9Z)/18:3(9Z,12Z,15Z)); TG(20:0/14:1(9Z)/18:4(6Z,9Z,12Z,15Z)); TG(20:0/14:1(9Z)/20:4(8Z,11Z,14Z,17Z)); TG(20:0/14:1(9Z)/20:5(5Z,8Z,11Z,14Z,17Z)); TG(20:0/14:1(9Z)/22:5(7Z,10Z,13Z,16Z,19Z)); TG(20:0/14:1(9Z)/22:6(4Z,7Z,10Z,13Z,16Z,19Z)); TG(20:0/14:1(9Z)/O-18:0); TG(20:0/16:1(9Z)/20:0); TG(20:0/16:1(9Z)/22:0); TG(20:0/16:1(9Z)/24:0); TG(20:0/16:1(9Z)/14:1(9Z)); TG(20:0/16:1(9Z)/16:1(9Z)); TG(20:0/16:1(9Z)/18:1(11Z)); TG(20:0/16:1(9Z)/18:1(9Z)); TG(20:0/16:1(9Z)/20:1(11Z)); TG(20:0/16:1(9Z)/20:3(5Z,8Z,11Z)); TG(20:0/16:1(9Z)/22:1(13Z)); TG(20:0/16:1(9Z)/24:1(15Z)); TG(20:0/16:1(9Z)/18:2(9Z,12Z)); TG(20:0/16:1(9Z)/18:3(6Z,9Z,12Z)); TG(20:0/16:1(9Z)/20:2n6); TG(20:0/16:1(9Z)/20:3n6); TG(20:0/16:1(9Z)/20:4(5Z,8Z,11Z,14Z)); TG(20:0/16:1(9Z)/22:2(13Z,16Z)); TG(20:0/16:1(9Z)/22:4(7Z,10Z,13Z,16Z)); TG(20:0/16:1(9Z)/22:5(4Z,7Z,10Z,13Z,16Z)); TG(20:0/16:1(9Z)/18:3(9Z,12Z,15Z)); TG(20:0/16:1(9Z)/18:4(6Z,9Z,12Z,15Z)); TG(20:0/16:1(9Z)/20:4(8Z,11Z,14Z,17Z)); TG(20:0/16:1(9Z)/20:5(5Z,8Z,11Z,14Z,17Z)); TG(20:0/16:1(9Z)/22:5(7Z,10Z,13Z,16Z,19Z)); TG(20:0/16:1(9Z)/22:6(4Z,7Z,10Z,13Z,16Z,19Z)); TG(20:0/16:1(9Z)/O-18:0); TG(20:0/18:1(11Z)/20:0); TG(20:0/18:1(11Z)/22:0); TG(20:0/18:1(11Z)/24:0); TG(20:0/18:1(11Z)/14:1(9Z)); TG(20:0/18:1(11Z)/16:1(9Z)); TG(20:0/18:1(11Z)/18:1(11Z)); TG(20:0/18:1(11Z)/18:1(9Z)); TG(20:0/18:1(11Z)/20:1(11Z)); TG(20:0/18:1(11Z)/20:3(5Z,8Z,11Z)); TG(20:0/18:1(11Z)/22:1(13Z)); TG(20:0/18:1(11Z)/24:1(15Z)); TG(20:0/18:1(11Z)/18:2(9Z,12Z)); TG(20:0/18:1(11Z)/18:3(6Z,9Z,12Z)); TG(20:0/18:1(11Z)/20:2n6); TG(20:0/18:1(11Z)/20:3n6); TG(20:0/18:1(11Z)/20:4(5Z,8Z,11Z,14Z)); TG(20:0/18:1(11Z)/22:2(13Z,16Z)); TG(20:0/18:1(11Z)/22:4(7Z,10Z,13Z,16Z)); TG(20:0/18:1(11Z)/22:5(4Z,7Z,10Z,13Z,16Z)); TG(20:0/18:1(11Z)/18:3(9Z,12Z,15Z)); TG(20:0/18:1(11Z)/18:4(6Z,9Z,12Z,15Z)); TG(20:0/18:1(11Z)/20:4(8Z,11Z,14Z,17Z)); TG(20:0/18:1(11Z)/20:5(5Z,8Z,11Z,14Z,17Z)); TG(20:0/18:1(11Z)/22:5(7Z,10Z,13Z,16Z,19Z)); TG(20:0/18:1(11Z)/22:6(4Z,7Z,10Z,13Z,16Z,19Z)); TG(20:0/18:1(11Z)/O-18:0); TG(20:0/18:1(9Z)/20:0); TG(20:0/18:1(9Z)/22:0); TG(20:0/18:1(9Z)/24:0); TG(20:0/18:1(9Z)/14:1(9Z)); TG(20:0/18:1(9Z)/16:1(9Z)); TG(20:0/18:1(9Z)/18:1(11Z)); TG(20:0/18:1(9Z)/18:1(9Z)); TG(20:0/18:1(9Z)/20:1(11Z)); TG(20:0/18:1(9Z)/20:3(5Z,8Z,11Z)); TG(20:0/18:1(9Z)/22:1(13Z)); TG(20:0/18:1(9Z)/24:1(15Z)); TG(20:0/18:1(9Z)/18:2(9Z,12Z)); TG(20:0/18:1(9Z)/18:3(6Z,9Z,12Z)); TG(20:0/18:1(9Z)/20:2n6); TG(20:0/18:1(9Z)/20:3n6); TG(20:0/18:1(9Z)/20:4(5Z,8Z,11Z,14Z)); TG(20:0/18:1(9Z)/22:2(13Z,16Z)); TG(20:0/18:1(9Z)/22:4(7Z,10Z,13Z,16Z)); TG(20:0/18:1(9Z)/22:5(4Z,7Z,10Z,13Z,16Z)); TG(20:0/18:1(9Z)/18:3(9Z,12Z,15Z)); TG(20:0/18:1(9Z)/18:4(6Z,9Z,12Z,15Z)); TG(20:0/18:1(9Z)/20:4(8Z,11Z,14Z,17Z)); TG(20:0/18:1(9Z)/20:5(5Z,8Z,11Z,14Z,17Z)); TG(20:0/18:1(9Z)/22:5(7Z,10Z,13Z,16Z,19Z)); TG(20:0/18:1(9Z)/22:6(4Z,7Z,10Z,13Z,16Z,19Z)); TG(20:0/18:1(9Z)/O-18:0); TG(20:0/20:1(11Z)/20:0); TG(20:0/20:1(11Z)/22:0); TG(20:0/20:1(11Z)/24:0); TG(20:0/20:1(11Z)/14:1(9Z)); TG(20:0/20:1(11Z)/16:1(9Z)); TG(20:0/20:1(11Z)/18:1(11Z)); TG(20:0/20:1(11Z)/18:1(9Z)); TG(20:0/20:1(11Z)/20:3(5Z,8Z,11Z)); TG(20:0/20:1(11Z)/22:1(13Z)); TG(20:0/20:1(11Z)/24:1(15Z)); TG(20:0/20:1(11Z)/18:2(9Z,12Z)); TG(20:0/20:1(11Z)/18:3(6Z,9Z,12Z)); TG(20:0/20:1(11Z)/20:2n6); TG(20:0/20:1(11Z)/20:3n6); TG(20:0/20:1(11Z)/22:2(13Z,16Z)); TG(20:0/20:1(11Z)/22:4(7Z,10Z,13Z,16Z)); TG(20:0/20:1(11Z)/22:5(4Z,7Z,10Z,13Z,16Z)); TG(20:0/20:1(11Z)/18:3(9Z,12Z,15Z)); TG(20:0/20:1(11Z)/18:4(6Z,9Z,12Z,15Z)); TG(20:0/20:1(11Z)/20:4(8Z,11Z,14Z,17Z)); TG(20:0/20:1(11Z)/20:5(5Z,8Z,11Z,14Z,17Z)); TG(20:0/20:1(11Z)/22:5(7Z,10Z,13Z,16Z,19Z)); TG(20:0/20:1(11Z)/22:6(4Z,7Z,10Z,13Z,16Z,19Z)); TG(20:0/20:1(11Z)/O-18:0); TG(20:0/20:3(5Z,8Z,11Z)/20:0); TG(20:0/20:3(5Z,8Z,11Z)/22:0); TG(20:0/20:3(5Z,8Z,11Z)/24:0); TG(20:0/20:3(5Z,8Z,11Z)/14:1(9Z)); TG(20:0/20:3(5Z,8Z,11Z)/16:1(9Z)); TG(20:0/20:3(5Z,8Z,11Z)/18:1(11Z)); TG(20:0/20:3(5Z,8Z,11Z)/18:1(9Z)); TG(20:0/20:3(5Z,8Z,11Z)/20:1(11Z)); TG(20:0/20:3(5Z,8Z,11Z)/20:3(5Z,8Z,11Z)); TG(20:0/20:3(5Z,8Z,11Z)/22:1(13Z)); TG(20:0/20:3(5Z,8Z,11Z)/24:1(15Z)); TG(20:0/20:3(5Z,8Z,11Z)/18:2(9Z,12Z)); TG(20:0/20:3(5Z,8Z,11Z)/18:3(6Z,9Z,12Z)); TG(20:0/20:3(5Z,8Z,11Z)/20:2n6); TG(20:0/20:3(5Z,8Z,11Z)/20:3n6); TG(20:0/20:3(5Z,8Z,11Z)/20:4(5Z,8Z,11Z,14Z)); TG(20:0/20:3(5Z,8Z,11Z)/22:2(13Z,16Z)); TG(20:0/20:3(5Z,8Z,11Z)/22:4(7Z,10Z,13Z,16Z)); TG(20:0/20:3(5Z,8Z,11Z)/22:5(4Z,7Z,10Z,13Z,16Z)); TG(20:0/20:3(5Z,8Z,11Z)/18:3(9Z,12Z,15Z)); TG(20:0/20:3(5Z,8Z,11Z)/18:4(6Z,9Z,12Z,15Z)); TG(20:0/20:3(5Z,8Z,11Z)/20:4(8Z,11Z,14Z,17Z)); TG(20:0/20:3(5Z,8Z,11Z)/20:5(5Z,8Z,11Z,14Z,17Z)); TG(20:0/20:3(5Z,8Z,11Z)/22:5(7Z,10Z,13Z,16Z,19Z)); TG(20:0/20:3(5Z,8Z,11Z)/22:6(4Z,7Z,10Z,13Z,16Z,19Z)); TG(20:0/20:3(5Z,8Z,11Z)/O-18:0); TG(20:0/22:1(13Z)/20:0); TG(20:0/22:1(13Z)/22:0); TG(20:0/22:1(13Z)/24:0); TG(20:0/22:1(13Z)/14:1(9Z)); TG(20:0/22:1(13Z)/16:1(9Z)); TG(20:0/22:1(13Z)/18:1(11Z)); TG(20:0/22:1(13Z)/18:1(9Z)); TG(20:0/22:1(13Z)/20:1(11Z)); TG(20:0/22:1(13Z)/20:3(5Z,8Z,11Z)); TG(20:0/22:1(13Z)/22:1(13Z)); TG(20:0/22:1(13Z)/24:1(15Z)); TG(20:0/22:1(13Z)/18:2(9Z,12Z)); TG(20:0/22:1(13Z)/18:3(6Z,9Z,12Z)); TG(20:0/22:1(13Z)/20:2n6); TG(20:0/22:1(13Z)/20:3n6); TG(20:0/22:1(13Z)/20:4(5Z,8Z,11Z,14Z)); TG(20:0/22:1(13Z)/22:2(13Z,16Z)); TG(20:0/22:1(13Z)/22:4(7Z,10Z,13Z,16Z)); TG(20:0/22:1(13Z)/22:5(4Z,7Z,10Z,13Z,16Z)); TG(20:0/22:1(13Z)/18:3(9Z,12Z,15Z)); TG(20:0/22:1(13Z)/18:4(6Z,9Z,12Z,15Z)); TG(20:0/22:1(13Z)/20:4(8Z,11Z,14Z,17Z)); TG(20:0/22:1(13Z)/20:5(5Z,8Z,11Z,14Z,17Z)); TG(20:0/22:1(13Z)/22:5(7Z,10Z,13Z,16Z,19Z)); TG(20:0/22:1(13Z)/22:6(4Z,7Z,10Z,13Z,16Z,19Z)); TG(20:0/22:1(13Z)/O-18:0); TG(20:0/24:1(15Z)/20:0); TG(20:0/24:1(15Z)/22:0); TG(20:0/24:1(15Z)/24:0); TG(20:0/24:1(15Z)/14:1(9Z)); TG(20:0/24:1(15Z)/16:1(9Z)); TG(20:0/24:1(15Z)/18:1(11Z)); TG(20:0/24:1(15Z)/18:1(9Z)); TG(20:0/24:1(15Z)/20:1(11Z)); TG(20:0/24:1(15Z)/20:3(5Z,8Z,11Z)); TG(20:0/24:1(15Z)/22:1(13Z)); TG(20:0/24:1(15Z)/24:1(15Z)); TG(20:0/24:1(15Z)/18:2(9Z,12Z)); TG(20:0/24:1(15Z)/18:3(6Z,9Z,12Z)); TG(20:0/24:1(15Z)/20:2n6); TG(20:0/24:1(15Z)/20:3n6); TG(20:0/24:1(15Z)/20:4(5Z,8Z,11Z,14Z)); TG(20:0/24:1(15Z)/22:2(13Z,16Z)); TG(20:0/24:1(15Z)/22:4(7Z,10Z,13Z,16Z)); TG(20:0/24:1(15Z)/22:5(4Z,7Z,10Z,13Z,16Z)); TG(20:0/24:1(15Z)/18:3(9Z,12Z,15Z)); TG(20:0/24:1(15Z)/18:4(6Z,9Z,12Z,15Z)); TG(20:0/24:1(15Z)/20:4(8Z,11Z,14Z,17Z)); TG(20:0/24:1(15Z)/20:5(5Z,8Z,11Z,14Z,17Z)); TG(20:0/24:1(15Z)/22:5(7Z,10Z,13Z,16Z,19Z)); TG(20:0/24:1(15Z)/22:6(4Z,7Z,10Z,13Z,16Z,19Z)); TG(20:0/24:1(15Z)/O-18:0); TG(20:0/18:2(9Z,12Z)/20:0); TG(20:0/18:2(9Z,12Z)/22:0); TG(20:0/18:2(9Z,12Z)/24:0); TG(20:0/18:2(9Z,12Z)/14:1(9Z)); TG(20:0/18:2(9Z,12Z)/16:1(9Z)); TG(20:0/18:2(9Z,12Z)/18:1(11Z)); TG(20:0/18:2(9Z,12Z)/18:1(9Z)); TG(20:0/18:2(9Z,12Z)/20:1(11Z)); TG(20:0/18:2(9Z,12Z)/20:3(5Z,8Z,11Z)); TG(20:0/18:2(9Z,12Z)/22:1(13Z)); TG(20:0/18:2(9Z,12Z)/24:1(15Z)); TG(20:0/18:2(9Z,12Z)/18:2(9Z,12Z)); TG(20:0/18:2(9Z,12Z)/18:3(6Z,9Z,12Z)); TG(20:0/18:2(9Z,12Z)/20:2n6); TG(20:0/18:2(9Z,12Z)/20:3n6); TG(20:0/18:2(9Z,12Z)/20:4(5Z,8Z,11Z,14Z)); TG(20:0/18:2(9Z,12Z)/22:2(13Z,16Z)); TG(20:0/18:2(9Z,12Z)/22:4(7Z,10Z,13Z,16Z)); TG(20:0/18:2(9Z,12Z)/22:5(4Z,7Z,10Z,13Z,16Z)); TG(20:0/18:2(9Z,12Z)/18:3(9Z,12Z,15Z)); TG(20:0/18:2(9Z,12Z)/18:4(6Z,9Z,12Z,15Z)); TG(20:0/18:2(9Z,12Z)/20:4(8Z,11Z,14Z,17Z)); TG(20:0/18:2(9Z,12Z)/20:5(5Z,8Z,11Z,14Z,17Z)); TG(20:0/18:2(9Z,12Z)/22:5(7Z,10Z,13Z,16Z,19Z)); TG(20:0/18:2(9Z,12Z)/22:6(4Z,7Z,10Z,13Z,16Z,19Z)); TG(20:0/18:2(9Z,12Z)/O-18:0); TG(20:0/18:3(6Z,9Z,12Z)/20:0); TG(20:0/18:3(6Z,9Z,12Z)/22:0); TG(20:0/18:3(6Z,9Z,12Z)/24:0); TG(20:0/18:3(6Z,9Z,12Z)/14:1(9Z)); TG(20:0/18:3(6Z,9Z,12Z)/16:1(9Z)); TG(20:0/18:3(6Z,9Z,12Z)/18:1(11Z)); TG(20:0/18:3(6Z,9Z,12Z)/18:1(9Z)); TG(20:0/18:3(6Z,9Z,12Z)/20:1(11Z)); TG(20:0/18:3(6Z,9Z,12Z)/20:3(5Z,8Z,11Z)); TG(20:0/18:3(6Z,9Z,12Z)/22:1(13Z)); TG(20:0/18:3(6Z,9Z,12Z)/24:1(15Z)); TG(20:0/18:3(6Z,9Z,12Z)/18:2(9Z,12Z)); TG(20:0/18:3(6Z,9Z,12Z)/18:3(6Z,9Z,12Z)); TG(20:0/18:3(6Z,9Z,12Z)/20:2n6); TG(20:0/18:3(6Z,9Z,12Z)/20:3n6); TG(20:0/18:3(6Z,9Z,12Z)/20:4(5Z,8Z,11Z,14Z)); TG(20:0/18:3(6Z,9Z,12Z)/22:2(13Z,16Z)); TG(20:0/18:3(6Z,9Z,12Z)/22:4(7Z,10Z,13Z,16Z)); TG(20:0/18:3(6Z,9Z,12Z)/22:5(4Z,7Z,10Z,13Z,16Z)); TG(20:0/18:3(6Z,9Z,12Z)/18:3(9Z,12Z,15Z)); TG(20:0/18:3(6Z,9Z,12Z)/18:4(6Z,9Z,12Z,15Z)); TG(20:0/18:3(6Z,9Z,12Z)/20:4(8Z,11Z,14Z,17Z)); TG(20:0/18:3(6Z,9Z,12Z)/20:5(5Z,8Z,11Z,14Z,17Z)); TG(20:0/18:3(6Z,9Z,12Z)/22:5(7Z,10Z,13Z,16Z,19Z)); TG(20:0/18:3(6Z,9Z,12Z)/22:6(4Z,7Z,10Z,13Z,16Z,19Z)); TG(20:0/18:3(6Z,9Z,12Z)/O-18:0); TG(20:0/20:2n6/20:0); TG(20:0/20:2n6/22:0); TG(20:0/20:2n6/24:0); TG(20:0/20:2n6/14:1(9Z)); TG(20:0/20:2n6/16:1(9Z)); TG(20:0/20:2n6/18:1(11Z)); TG(20:0/20:2n6/18:1(9Z)); TG(20:0/20:2n6/20:1(11Z)); TG(20:0/20:2n6/20:3(5Z,8Z,11Z)); TG(20:0/20:2n6/22:1(13Z)); TG(20:0/20:2n6/24:1(15Z)); TG(20:0/20:2n6/18:2(9Z,12Z)); TG(20:0/20:2n6/18:3(6Z,9Z,12Z)); TG(20:0/20:2n6/20:2n6); TG(20:0/20:2n6/20:3n6); TG(20:0/20:2n6/20:4(5Z,8Z,11Z,14Z)); TG(20:0/20:2n6/22:2(13Z,16Z)); TG(20:0/20:2n6/22:4(7Z,10Z,13Z,16Z)); TG(20:0/20:2n6/22:5(4Z,7Z,10Z,13Z,16Z)); TG(20:0/20:2n6/18:3(9Z,12Z,15Z)); TG(20:0/20:2n6/18:4(6Z,9Z,12Z,15Z)); TG(20:0/20:2n6/20:4(8Z,11Z,14Z,17Z)); TG(20:0/20:2n6/20:5(5Z,8Z,11Z,14Z,17Z)); TG(20:0/20:2n6/22:5(7Z,10Z,13Z,16Z,19Z)); TG(20:0/20:2n6/22:6(4Z,7Z,10Z,13Z,16Z,19Z)); TG(20:0/20:2n6/O-18:0); TG(20:0/20:3n6/20:0); TG(20:0/20:3n6/22:0); TG(20:0/20:3n6/24:0); TG(20:0/20:3n6/14:1(9Z)); TG(20:0/20:3n6/16:1(9Z)); TG(20:0/20:3n6/18:1(11Z)); TG(20:0/20:3n6/18:1(9Z)); TG(20:0/20:3n6/20:1(11Z)); TG(20:0/20:3n6/20:3(5Z,8Z,11Z)); TG(20:0/20:3n6/22:1(13Z)); TG(20:0/20:3n6/24:1(15Z)); TG(20:0/20:3n6/18:2(9Z,12Z)); TG(20:0/20:3n6/18:3(6Z,9Z,12Z)); TG(20:0/20:3n6/20:2n6); TG(20:0/20:3n6/20:3n6); TG(20:0/20:3n6/20:4(5Z,8Z,11Z,14Z)); TG(20:0/20:3n6/22:2(13Z,16Z)); TG(20:0/20:3n6/22:4(7Z,10Z,13Z,16Z)); TG(20:0/20:3n6/22:5(4Z,7Z,10Z,13Z,16Z)); TG(20:0/20:3n6/18:3(9Z,12Z,15Z)); TG(20:0/20:3n6/18:4(6Z,9Z,12Z,15Z)); TG(20:0/20:3n6/20:4(8Z,11Z,14Z,17Z)); TG(20:0/20:3n6/20:5(5Z,8Z,11Z,14Z,17Z)); TG(20:0/20:3n6/22:5(7Z,10Z,13Z,16Z,19Z)); TG(20:0/20:3n6/22:6(4Z,7Z,10Z,13Z,16Z,19Z)); TG(20:0/20:3n6/O-18:0); TG(20:0/20:4(5Z,8Z,11Z,14Z)/20:0); TG(20:0/20:4(5Z,8Z,11Z,14Z)/22:0); TG(20:0/20:4(5Z,8Z,11Z,14Z)/24:0); TG(20:0/20:4(5Z,8Z,11Z,14Z)/14:1(9Z)); TG(20:0/20:4(5Z,8Z,11Z,14Z)/16:1(9Z)); TG(20:0/20:4(5Z,8Z,11Z,14Z)/18:1(11Z)); TG(20:0/20:4(5Z,8Z,11Z,14Z)/18:1(9Z)); TG(20:0/20:4(5Z,8Z,11Z,14Z)/20:1(11Z)); TG(20:0/20:4(5Z,8Z,11Z,14Z)/20:3(5Z,8Z,11Z)); TG(20:0/20:4(5Z,8Z,11Z,14Z)/22:1(13Z)); TG(20:0/20:4(5Z,8Z,11Z,14Z)/24:1(15Z)); TG(20:0/20:4(5Z,8Z,11Z,14Z)/18:2(9Z,12Z)); TG(20:0/20:4(5Z,8Z,11Z,14Z)/18:3(6Z,9Z,12Z)); TG(20:0/20:4(5Z,8Z,11Z,14Z)/20:2n6); TG(20:0/20:4(5Z,8Z,11Z,14Z)/20:3n6); TG(20:0/20:4(5Z,8Z,11Z,14Z)/22:2(13Z,16Z)); TG(20:0/20:4(5Z,8Z,11Z,14Z)/22:4(7Z,10Z,13Z,16Z)); TG(20:0/20:4(5Z,8Z,11Z,14Z)/22:5(4Z,7Z,10Z,13Z,16Z)); TG(20:0/20:4(5Z,8Z,11Z,14Z)/18:3(9Z,12Z,15Z)); TG(20:0/20:4(5Z,8Z,11Z,14Z)/18:4(6Z,9Z,12Z,15Z)); TG(20:0/20:4(5Z,8Z,11Z,14Z)/20:4(8Z,11Z,14Z,17Z)); TG(20:0/20:4(5Z,8Z,11Z,14Z)/20:5(5Z,8Z,11Z,14Z,17Z)); TG(20:0/20:4(5Z,8Z,11Z,14Z)/22:5(7Z,10Z,13Z,16Z,19Z)); TG(20:0/20:4(5Z,8Z,11Z,14Z)/22:6(4Z,7Z,10Z,13Z,16Z,19Z)); TG(20:0/20:4(5Z,8Z,11Z,14Z)/O-18:0); TG(20:0/22:2(13Z,16Z)/20:0); TG(20:0/22:2(13Z,16Z)/22:0); TG(20:0/22:2(13Z,16Z)/24:0); TG(20:0/22:2(13Z,16Z)/14:1(9Z)); TG(20:0/22:2(13Z,16Z)/16:1(9Z)); TG(20:0/22:2(13Z,16Z)/18:1(11Z)); TG(20:0/22:2(13Z,16Z)/18:1(9Z)); TG(20:0/22:2(13Z,16Z)/20:1(11Z)); TG(20:0/22:2(13Z,16Z)/20:3(5Z,8Z,11Z)); TG(20:0/22:2(13Z,16Z)/22:1(13Z)); TG(20:0/22:2(13Z,16Z)/24:1(15Z)); TG(20:0/22:2(13Z,16Z)/18:2(9Z,12Z)); TG(20:0/22:2(13Z,16Z)/18:3(6Z,9Z,12Z)); TG(20:0/22:2(13Z,16Z)/20:2n6); TG(20:0/22:2(13Z,16Z)/20:3n6); TG(20:0/22:2(13Z,16Z)/20:4(5Z,8Z,11Z,14Z)); TG(20:0/22:2(13Z,16Z)/22:2(13Z,16Z)); TG(20:0/22:2(13Z,16Z)/22:4(7Z,10Z,13Z,16Z)); TG(20:0/22:2(13Z,16Z)/22:5(4Z,7Z,10Z,13Z,16Z)); TG(20:0/22:2(13Z,16Z)/18:3(9Z,12Z,15Z)); TG(20:0/22:2(13Z,16Z)/18:4(6Z,9Z,12Z,15Z)); TG(20:0/22:2(13Z,16Z)/20:4(8Z,11Z,14Z,17Z)); TG(20:0/22:2(13Z,16Z)/20:5(5Z,8Z,11Z,14Z,17Z)); TG(20:0/22:2(13Z,16Z)/22:5(7Z,10Z,13Z,16Z,19Z)); TG(20:0/22:2(13Z,16Z)/22:6(4Z,7Z,10Z,13Z,16Z,19Z)); TG(20:0/22:2(13Z,16Z)/O-18:0); TG(20:0/22:4(7Z,10Z,13Z,16Z)/20:0); TG(20:0/22:4(7Z,10Z,13Z,16Z)/22:0); TG(20:0/22:4(7Z,10Z,13Z,16Z)/24:0); TG(20:0/22:4(7Z,10Z,13Z,16Z)/14:1(9Z)); TG(20:0/22:4(7Z,10Z,13Z,16Z)/16:1(9Z)); TG(20:0/22:4(7Z,10Z,13Z,16Z)/18:1(11Z)); TG(20:0/22:4(7Z,10Z,13Z,16Z)/18:1(9Z)); TG(20:0/22:4(7Z,10Z,13Z,16Z)/20:1(11Z)); TG(20:0/22:4(7Z,10Z,13Z,16Z)/20:3(5Z,8Z,11Z)); TG(20:0/22:4(7Z,10Z,13Z,16Z)/22:1(13Z)); TG(20:0/22:4(7Z,10Z,13Z,16Z)/24:1(15Z)); TG(20:0/22:4(7Z,10Z,13Z,16Z)/18:2(9Z,12Z)); TG(20:0/22:4(7Z,10Z,13Z,16Z)/18:3(6Z,9Z,12Z)); TG(20:0/22:4(7Z,10Z,13Z,16Z)/20:2n6); TG(20:0/22:4(7Z,10Z,13Z,16Z)/20:3n6); TG(20:0/22:4(7Z,10Z,13Z,16Z)/20:4(5Z,8Z,11Z,14Z)); TG(20:0/22:4(7Z,10Z,13Z,16Z)/22:2(13Z,16Z)); TG(20:0/22:4(7Z,10Z,13Z,16Z)/22:4(7Z,10Z,13Z,16Z)); TG(20:0/22:4(7Z,10Z,13Z,16Z)/22:5(4Z,7Z,10Z,13Z,16Z)); TG(20:0/22:4(7Z,10Z,13Z,16Z)/18:3(9Z,12Z,15Z)); TG(20:0/22:4(7Z,10Z,13Z,16Z)/18:4(6Z,9Z,12Z,15Z)); TG(20:0/22:4(7Z,10Z,13Z,16Z)/20:4(8Z,11Z,14Z,17Z)); TG(20:0/22:4(7Z,10Z,13Z,16Z)/20:5(5Z,8Z,11Z,14Z,17Z)); TG(20:0/22:4(7Z,10Z,13Z,16Z)/22:5(7Z,10Z,13Z,16Z,19Z)); TG(20:0/22:4(7Z,10Z,13Z,16Z)/22:6(4Z,7Z,10Z,13Z,16Z,19Z)); TG(20:0/22:4(7Z,10Z,13Z,16Z)/O-18:0); TG(20:0/22:5(4Z,7Z,10Z,13Z,16Z)/20:0)